Naphthalene degradation in Desulfotomaculum acetoxidans (strain ATCC 49208 / DSM 771 / VKM B-1644)
Subsystem of Path2Models BMID000000140667, a genome-scale metabolic model of Desulfotomaculum acetoxidans (strain ATCC 49208 / DSM 771 / VKM B-1644). It holds 2 reactions and 2 genes.
The model assigns no subsystems; reactions are grouped by the KEGG pathway of their KEGG reaction, so a group may be only a fragment of its pathway. Arrows are two-way because the pipeline did not curate directions.

reaction | equation | compartment | EC | gene rule | PMID
1-hydroxymethylnaphthalene:NAD+ oxidoreductase | H(+) + NADH(2-) + 1-naphthaldehyde <-> (1-naphthyl)methanol + NAD(+) | intracellular | 1.1.1.1 | Dtox_1709 or Dtox_2962 | -
(2-naphthyl)methanol:NAD+ oxidoreductase | H(+) + NADH(2-) + 2-naphthaldehyde <-> (2-naphthyl)methanol + NAD(+) | intracellular | 1.1.1.1, 1.1.1.90 | Dtox_1709 or Dtox_2962 | -